A KEGG organism pathway
Organism: Lactococcus sp. KTH0-1S (Prokaryotes > Bacteria > Bacilli > Lactococcus)
Derived from the reference map by orthology, which does not show that the pathway is active here.
Only part of this genome's gene assignments is listed here.

[Reactions]
(2S,4S)-4-Hydroxy-2,3,4,5-tetrahydrodipicolinate => 2,3,4,5-Tetrahydrodipicolinate. 2,3,4,5-Tetrahydrodipicolinate + NAD+ + H2O <=> (2S,4S)-4-Hydroxy-2,3,4,5-tetrahydrodipicolinate + NADH + H+ (R04198, EC 1.17.1.8). Catalysed by 4-hydroxy-tetrahydrodipicolinate reductase: dapB (ACRYLU_07600).
(2S,4S)-4-Hydroxy-2,3,4,5-tetrahydrodipicolinate => 2,3,4,5-Tetrahydrodipicolinate. 2,3,4,5-Tetrahydrodipicolinate + NADP+ + H2O <=> (2S,4S)-4-Hydroxy-2,3,4,5-tetrahydrodipicolinate + NADPH + H+ (R04199, EC 1.17.1.8). Catalysed by 4-hydroxy-tetrahydrodipicolinate reductase: dapB.
2,3,4,5-Tetrahydrodipicolinate => N-Succinyl-2-L-amino-6-oxoheptanedioate. Succinyl-CoA + 2,3,4,5-Tetrahydrodipicolinate + H2O <=> CoA + N-Succinyl-2-L-amino-6-oxoheptanedioate (R04365, EC 2.3.1.117). Catalysed by 2,3,4,5-tetrahydropyridine-2,6-dicarboxylate N-succinyltransferase: dapD (ACRYLU_01405).

Name of this pathway: Lysine biosynthesis - Lactococcus sp. KTH0-1S
KEGG pathway lakt00300
Class: Metabolism > Amino acid metabolism
